Transport, solvent extrusion in an organism or community that the file does not name
Subsystem of SRR9221955.asm1 (Gibbons-Lab/2021_microbiome_course_data), a genome-scale metabolic model of an organism or community that the file does not name. It holds 3 reactions and 1 gene.
The model file names no subsystems; reactions are grouped by the subsystem or pathway that their identifiers have in BiGG, VMH, KEGG or MetaCyc, so a group may be only a fragment of its pathway.

reaction | equation | compartment | EC | gene rule | PMID
Chloramphenicol extrusion via ABC system | ATP [cytosol] + Chloramphenicol [cytosol] + H2O [cytosol] => ADP [cytosol] + Chloramphenicol [extracellular space] + H+ [cytosol] + Phosphate [cytosol] | several | - | k79_168_18 | -
Indole 3 acetic acid export  periplasm | H+ [periplasm] + Indole 3 acetate [cytosol] => H+ [cytosol] + Indole 3 acetate [periplasm] | several | - | - | -
Phenylethanol extrusiont via ABC system | ATP [cytosol] + H2O [cytosol] + Phenylethyl alcohol [cytosol] => ADP [cytosol] + H+ [cytosol] + Phenylethyl alcohol [extracellular space] + Phosphate [cytosol] | several | - | k79_168_18 | -